D-Glutamine and D-glutamate metabolism in Uncultured methanogenic archaeon RC-I
Subsystem of Path2Models BMID000000140706, a genome-scale metabolic model of Uncultured methanogenic archaeon RC-I. It holds 4 reactions and 18 genes.
The model assigns no subsystems; reactions are grouped by the KEGG pathway of their KEGG reaction, so a group may be only a fragment of its pathway. Arrows are two-way because the pipeline did not curate directions.

1. UDP-N-acetylmuramoyl-L-alanine:D-glutamate ligase(ADP-forming), EC 6.3.2.9
   H(+) + ADP + phosphate + UDP-N-acetylmuramoyl-L-alanyl-D-glutamate(4-) <-> UDP-N-acetylmuramoyl-L-alaninate(3-) + ATP + D-glutamate  (intracellular)
   Genes: cfbE or MetaCyc_GH5P_975_MONOMER

2. L-Glutamine amidohydrolase, EC 1.4.1.13, 1.4.7.1, 3.5.1.2, 3.5.1.38, 4.3.3.6, 6.3.5.4, 6.3.5.5
   H2O + L-glutamine zwitterion <-> NH4(+) + L-glutamate  (intracellular)
   Genes: glnA or glnA or MetaCyc_GH5P_212_MONOMER or MetaCyc_GH5P_628_MONOMER or MetaCyc_GH5P_1014_MONOMER or MetaCyc_GH5P_1464_MONOMER or MetaCyc_GH5P_1465_MONOMER or MetaCyc_MONOMERH5P_87 or MetaCyc_MONOMERH5P_86 or MetaCyc_MONOMERH5P_85

3. L-glutamate:NAD+ oxidoreductase (deaminating), EC 1.4.1.2, 1.4.1.3, 1.4.1.4
   H2O + NAD(+) + L-glutamate <-> H(+) + NADH(2-) + NH4(+) + 2-oxoglutarate  (intracellular)
   Genes: RCI_RS14040 or RCI_RS14035 or RCI_RS14905 or gltA or RCI_RS02210

4. L-Glutamate:NADP+ oxidoreductase (deaminating), EC 1.4.1.13, 1.4.1.2, 1.4.1.3, 1.4.1.4
   H2O + NADP(+) + L-glutamate <-> H(+) + NH4(+) + 2-oxoglutarate + NADPH  (intracellular)
   Genes: RCI_RS14040 or RCI_RS14035 or RCI_RS14905 or gltA or RCI_RS02210 or MetaCyc_GH5P_212_MONOMER or MetaCyc_MONOMERH5P_87 or MetaCyc_MONOMERH5P_86 or MetaCyc_MONOMERH5P_85 or MetaCyc_GH5P_2542_MONOMER or MetaCyc_GH5P_2543_MONOMER